Glycerolipid metabolism in Saccharomyces cerevisiae S288C
Subsystem of The Consensus Genome-Scale Metabolic Model of Yeast (hongzhonglu/digital_cell_course), a genome-scale metabolic model of Saccharomyces cerevisiae S288C. It holds 84 reactions and 24 genes.

- D-glyceraldehyde + H+ + NADPH -> glycerol + NADP(+) in the cytoplasm. alcohol dehydrogenase (glycerol, NADP) (EC 1.1.1.-, 1.1.1.21), encoded by YPR1 [YDR368W] or GRE3 [YHR104W]. PMID 12210903. KEGG R01041; MetaNetX MNXR95711.
- glycerol + NADP(+) -> glycerone + H+ + NADPH in the cytoplasm. glycerol dehydrogenase (NADP-dependent) (EC 1.1.1.156), encoded by GCY1 [YOR120W]. PMID 11113971. KEGG R01039; MetaNetX MNXR100327.
- ATP + glycerone -> ADP + dihydroxyacetone phosphate + H+ in the cytoplasm. dihydroxyacetone kinase (EC 2.7.1.28, 2.7.1.29), encoded by DAK2 [YFL053W] or DAK1 [YML070W]. KEGG R01011; MetaNetX MNXR97361.
- glycerol 3-phosphate + H2O -> glycerol + phosphate in the cytoplasm. glycerol-3-phosphatase (EC 3.1.3.21), encoded by GPP2 [YER062C] or GPP1 [YIL053W]. KEGG R00841; MetaNetX MNXR99894.
- 2 H+ + palmitoyl-CoA + glycerol 3-phosphate -> coenzyme A + 1-acyl-sn-glycerol 3-phosphate (16:0) in the endoplasmic reticulum membrane. glycerol-3-phosphate acyltransferase (16:0), ER membrane (EC 2.3.1.15, 2.3.1.42), encoded by SCT1 [YBL011W] or GPT2 [YKR067W]. PMID 22345606. model.S(1281,1000) curated (PR #222)
- palmitoleoyl-CoA(4-) + 1-acyl-sn-glycerol 3-phosphate (16:0) -> coenzyme A + phosphatidate (1-16:0, 2-16:1) in the endoplasmic reticulum membrane. 1-acyl-sn-glycerol-3-phosphate acyltransferase (1-16:0, 2-16:1), ER membrane (EC 2.3.1.23, 2.3.1.51), encoded by ALE1 [YOR175C]. PMID 22345606.
- H2O + phosphatidate (1-16:0, 2-16:1) -> 2 H+ + phosphate + diglyceride (1-16:0, 2-16:1) in the endoplasmic reticulum membrane. PA phosphatase (1-16:0, 2-16:1), ER membrane (EC 3.1.3.4), encoded by PAH1 [YMR165C]. PMID 22345606. model.S(1281,1036) curated (PR #222)
- diglyceride (1-16:0, 2-16:1) + phosphatidylcholine (1-16:0, 2-18:1) <-> triglyceride (1-16:0, 2-16:1, 3-18:1) + 1-acylglycerophosphocholine (16:0) in the endoplasmic reticulum membrane. PC (1-16:0, 2-18:1) diacylglycerol (1-16:0, 2-16:1) acyltransferase, ER membrane (EC 2.3.1.158), encoded by LRO1 [YNR008W]. PMID 22345606.
- oleoyl-CoA + 1-acyl-sn-glycerol 3-phosphate (16:0) -> coenzyme A + phosphatidate (1-16:0, 2-18:1) in the endoplasmic reticulum membrane. 1-acyl-sn-glycerol-3-phosphate acyltransferase (1-16:0, 2-18:1), ER membrane (EC 2.3.1.23, 2.3.1.51), encoded by SLC1 [YDL052C] or ALE1 [YOR175C]. PMID 22345606.
- H2O + phosphatidate (1-16:0, 2-18:1) -> 2 H+ + phosphate + diglyceride (1-16:0, 2-18:1) in the endoplasmic reticulum membrane. PA phosphatase (1-16:0, 2-18:1), ER membrane (EC 3.1.3.4), encoded by PAH1 [YMR165C]. PMID 22345606. model.S(1281,1037) curated (PR #222)
- 2 H+ + palmitoleoyl-CoA(4-) + glycerol 3-phosphate -> coenzyme A + 1-acyl-sn-glycerol 3-phosphate (16:1) in the endoplasmic reticulum membrane. glycerol-3-phosphate acyltransferase (16:1), ER membrane (EC 2.3.1.15, 2.3.1.42), encoded by SCT1 [YBL011W] or GPT2 [YKR067W]. PMID 22345606. model.S(1281,1001) curated (PR #222)
- palmitoleoyl-CoA(4-) + 1-acyl-sn-glycerol 3-phosphate (16:1) -> coenzyme A + phosphatidate (1-16:1, 2-16:1) in the endoplasmic reticulum membrane. 1-acyl-sn-glycerol-3-phosphate acyltransferase (1-16:1, 2-16:1), ER membrane (EC 2.3.1.23, 2.3.1.51), encoded by ALE1 [YOR175C]. PMID 22345606.
- H2O + phosphatidate (1-16:1, 2-16:1) -> 2 H+ + phosphate + diglyceride (1-16:1, 2-16:1) in the endoplasmic reticulum membrane. PA phosphatase (1-16:1, 2-16:1), ER membrane (EC 3.1.3.4), encoded by PAH1 [YMR165C]. PMID 22345606. model.S(1281,1038) curated (PR #222)
- palmitoleoyl-CoA(4-) + diglyceride (1-16:1, 2-16:1) -> coenzyme A + triglyceride (1-16:1, 2-16:1, 3-16:1) in the endoplasmic reticulum membrane. diacylglycerol acyltransferase (1-16:1, 2-16:1, 3-16:1), ER membrane (EC 2.3.1.20, 2.3.1.22, 2.3.1.26), encoded by ARE1 [YCR048W] or ARE2 [YNR019W] or DGA1 [YOR245C]. PMID 22345606.
- diglyceride (1-16:1, 2-16:1) + phosphatidylethanolamine (1-16:1, 2-16:1) <-> triglyceride (1-16:1, 2-16:1, 3-16:1) + 1-acylglycerophosphoethanolamine (16:1) in the endoplasmic reticulum membrane. PE (1-16:1, 2-16:1) diacylglycerol (1-16:1, 2-16:1) acyltransferase, ER membrane (EC 2.3.1.158), encoded by LRO1 [YNR008W]. PMID 22345606.
- diglyceride (1-16:1, 2-16:1) + phosphatidylcholine (1-18:1, 2-16:1) <-> triglyceride (1-16:1, 2-16:1, 3-16:1) + 1-acylglycerophosphocholine (18:1) in the endoplasmic reticulum membrane. PC (1-18:1, 2-16:1) diacylglycerol (1-16:1, 2-16:1) acyltransferase, ER membrane (EC 2.3.1.158), encoded by LRO1 [YNR008W]. PMID 22345606.
- stearoyl-CoA + diglyceride (1-16:1, 2-16:1) -> coenzyme A + triglyceride (1-16:1, 2-16:1, 3-18:0) in the endoplasmic reticulum membrane. diacylglycerol acyltransferase (1-16:1, 2-16:1, 3-18:0), ER membrane (EC 2.3.1.20, 2.3.1.22, 2.3.1.26), encoded by ARE1 [YCR048W] or ARE2 [YNR019W] or DGA1 [YOR245C]. PMID 22345606.
- oleoyl-CoA + 1-acyl-sn-glycerol 3-phosphate (16:1) -> coenzyme A + phosphatidate (1-16:1, 2-18:1) in the endoplasmic reticulum membrane. 1-acyl-sn-glycerol-3-phosphate acyltransferase (1-16:1, 2-18:1), ER membrane (EC 2.3.1.23, 2.3.1.51), encoded by SLC1 [YDL052C] or ALE1 [YOR175C]. PMID 22345606.
- H2O + phosphatidate (1-16:1, 2-18:1) -> 2 H+ + phosphate + diglyceride (1-16:1, 2-18:1) in the endoplasmic reticulum membrane. PA phosphatase (1-16:1, 2-18:1), ER membrane (EC 3.1.3.4), encoded by PAH1 [YMR165C]. PMID 22345606. model.S(1281,1039) curated (PR #222)
- 2 H+ + stearoyl-CoA + glycerol 3-phosphate -> coenzyme A + 1-acyl-sn-glycerol 3-phosphate (18:0) in the endoplasmic reticulum membrane. glycerol-3-phosphate acyltransferase (18:0), ER membrane (EC 2.3.1.15, 2.3.1.42), encoded by GPT2 [YKR067W]. PMID 22345606. model.S(1281,1002) curated (PR #222)
- palmitoleoyl-CoA(4-) + 1-acyl-sn-glycerol 3-phosphate (18:0) -> coenzyme A + phosphatidate (1-18:0, 2-16:1) in the endoplasmic reticulum membrane. 1-acyl-sn-glycerol-3-phosphate acyltransferase (1-18:0, 2-16:1), ER membrane (EC 2.3.1.23, 2.3.1.51), encoded by ALE1 [YOR175C]. PMID 22345606.
- H2O + phosphatidate (1-18:0, 2-16:1) -> 2 H+ + phosphate + diglyceride (1-18:0, 2-16:1) in the endoplasmic reticulum membrane. PA phosphatase (1-18:0, 2-16:1), ER membrane (EC 3.1.3.4), encoded by PAH1 [YMR165C]. PMID 22345606. model.S(1281,1040) curated (PR #222)
- 2 H+ + oleoyl-CoA + glycerol 3-phosphate -> coenzyme A + 1-acyl-sn-glycerol 3-phosphate (18:1) in the endoplasmic reticulum membrane. glycerol-3-phosphate acyltransferase (18:1), ER membrane (EC 2.3.1.15, 2.3.1.42), encoded by GPT2 [YKR067W]. PMID 22345606. model.S(1281,1003) curated (PR #222)
- 2 H+ + palmitoyl-CoA + dihydroxyacetone phosphate -> coenzyme A + acylglycerone phosphate (16:0) in the endoplasmic reticulum membrane. dihydroxyacetone phosphate acyltransferase (16:0), ER membrane (EC 2.3.1.15, 2.3.1.42), encoded by SCT1 [YBL011W] or GPT2 [YKR067W]. PMID 22345606. model.S(1281,1004) curated (PR #222)
- 2 H+ + palmitoleoyl-CoA(4-) + dihydroxyacetone phosphate -> coenzyme A + acylglycerone phosphate (16:1) in the endoplasmic reticulum membrane. dihydroxyacetone phosphate acyltransferase (16:1), ER membrane (EC 2.3.1.15, 2.3.1.42), encoded by SCT1 [YBL011W] or GPT2 [YKR067W]. PMID 22345606. model.S(1281,1005) curated (PR #222)
- 2 H+ + stearoyl-CoA + dihydroxyacetone phosphate -> coenzyme A + acylglycerone phosphate (18:0) in the endoplasmic reticulum membrane. dihydroxyacetone phosphate acyltransferase (18:0), ER membrane (EC 2.3.1.15, 2.3.1.42), encoded by GPT2 [YKR067W]. PMID 22345606. model.S(1281,1006) curated (PR #222)
- 2 H+ + oleoyl-CoA + dihydroxyacetone phosphate -> coenzyme A + acylglycerone phosphate (18:1) in the endoplasmic reticulum membrane. dihydroxyacetone phosphate acyltransferase (18:1), ER membrane (EC 2.3.1.15, 2.3.1.42), encoded by GPT2 [YKR067W]. PMID 22345606. model.S(1281,1007) curated (PR #222)
- glycerol 3-phosphate [lipid particle] + 2 H+ [endoplasmic reticulum membrane] + palmitoyl-CoA [lipid particle] -> coenzyme A [lipid particle] + 1-acyl-sn-glycerol 3-phosphate (16:0) [lipid particle]. glycerol-3-phosphate acyltransferase (16:0), lipid particle (EC 2.3.1.15, 2.3.1.42), encoded by GPT2 [YKR067W]. PMID 22345606. model.S(1281,1008) curated (PR #222)
- glycerol 3-phosphate [lipid particle] + 2 H+ [endoplasmic reticulum membrane] + palmitoleoyl-CoA(4-) [lipid particle] -> coenzyme A [lipid particle] + 1-acyl-sn-glycerol 3-phosphate (16:1) [lipid particle]. glycerol-3-phosphate acyltransferase (16:1), lipid particle (EC 2.3.1.15, 2.3.1.42), encoded by GPT2 [YKR067W]. PMID 22345606. model.S(1281,1009) curated (PR #222)
- glycerol 3-phosphate [lipid particle] + 2 H+ [endoplasmic reticulum membrane] + stearoyl-CoA [lipid particle] -> coenzyme A [lipid particle] + 1-acyl-sn-glycerol 3-phosphate (18:0) [lipid particle]. glycerol-3-phosphate acyltransferase (18:0), lipid particle (EC 2.3.1.15, 2.3.1.42), encoded by GPT2 [YKR067W]. PMID 22345606. model.S(1281,1010) curated (PR #222)
- oleoyl-CoA + 1-acyl-sn-glycerol 3-phosphate (18:0) -> coenzyme A + phosphatidate (1-18:0, 2-18:1) in the lipid particle. 1-acyl-sn-glycerol-3-phosphate acyltransferase (1-18:0, 2-18:1), lipid particle (EC 2.3.1.51, 3.1.1.3), encoded by SLC1 [YDL052C] or TGL4 [YKR089C] or TGL5 [YOR081C]. PMID 22345606.
- glycerol 3-phosphate [lipid particle] + 2 H+ [endoplasmic reticulum membrane] + oleoyl-CoA [lipid particle] -> coenzyme A [lipid particle] + 1-acyl-sn-glycerol 3-phosphate (18:1) [lipid particle]. glycerol-3-phosphate acyltransferase (18:1), lipid particle (EC 2.3.1.15, 2.3.1.42), encoded by GPT2 [YKR067W]. PMID 22345606. model.S(1281,1011) curated (PR #222)
- dihydroxyacetone phosphate + 2 H+ + palmitoyl-CoA -> coenzyme A + acylglycerone phosphate (16:0) in the lipid particle. dihydroxyacetone phosphate acyltransferase (16:0), lipid particle (EC 2.3.1.15, 2.3.1.42), encoded by GPT2 [YKR067W]. PMID 22345606. model.S(605,1012) curated (PR #222)
- dihydroxyacetone phosphate + 2 H+ + palmitoleoyl-CoA(4-) -> coenzyme A + acylglycerone phosphate (16:1) in the lipid particle. dihydroxyacetone phosphate acyltransferase (16:1), lipid particle (EC 2.3.1.15, 2.3.1.42), encoded by GPT2 [YKR067W]. PMID 22345606. model.S(605,1013) curated (PR #222)
- dihydroxyacetone phosphate + 2 H+ + stearoyl-CoA -> coenzyme A + acylglycerone phosphate (18:0) in the lipid particle. dihydroxyacetone phosphate acyltransferase (18:0), lipid particle (EC 2.3.1.15, 2.3.1.42), encoded by GPT2 [YKR067W]. PMID 22345606. model.S(605,1014) curated (PR #222)
- dihydroxyacetone phosphate + 2 H+ + oleoyl-CoA -> coenzyme A + acylglycerone phosphate (18:1) in the lipid particle. dihydroxyacetone phosphate acyltransferase (18:1), lipid particle (EC 2.3.1.15, 2.3.1.42), encoded by GPT2 [YKR067W]. PMID 22345606. model.S(605,1015) curated (PR #222)
- H2O + phosphatidate (1-18:0, 2-18:1) -> 2 H+ + phosphate + diglyceride (1-18:0, 2-18:1) in the endoplasmic reticulum membrane. PA phosphatase (1-18:0, 2-18:1), ER membrane (EC 3.1.3.4), encoded by PAH1 [YMR165C]. PMID 22345606. model.S(1281,1041) curated (PR #222)
- H2O + phosphatidate (1-18:1, 2-16:1) -> 2 H+ + phosphate + diglyceride (1-18:1, 2-16:1) in the endoplasmic reticulum membrane. PA phosphatase (1-18:1, 2-16:1), ER membrane (EC 3.1.3.4), encoded by PAH1 [YMR165C]. PMID 22345606. model.S(1281,1042) curated (PR #222)
- H2O + phosphatidate (1-18:1, 2-18:1) -> 2 H+ + phosphate + diglyceride (1-18:1, 2-18:1) in the endoplasmic reticulum membrane. PA phosphatase (1-18:1, 2-18:1), ER membrane (EC 3.1.3.4), encoded by PAH1 [YMR165C]. PMID 22345606. model.S(1281,1043) curated (PR #222)
- H2O + 1-acyl-sn-glycerol 3-phosphate (16:0) -> phosphate + 2 H+ + 1-monoglyceride (16:0) in the vacuolar membrane. lysoPA phosphatase (16:0), vacuolar membrane (EC 3.1.3.4, 3.1.3.81), encoded by DPP1 [YDR284C]. PMID 22345606. model.S(1658,1918) curated (PR #222)
- H2O + 1-acyl-sn-glycerol 3-phosphate (16:1) -> phosphate + 2 H+ + 1-monoglyceride (16:1) in the vacuolar membrane. lysoPA phosphatase (16:1), vacuolar membrane (EC 3.1.3.4, 3.1.3.81), encoded by DPP1 [YDR284C]. PMID 22345606. model.S(1658,1919) curated (PR #222)
- H2O + 1-acyl-sn-glycerol 3-phosphate (18:0) -> phosphate + 2 H+ + 1-monoglyceride (18:0) in the vacuolar membrane. lysoPA phosphatase (18:0), vacuolar membrane (EC 3.1.3.4, 3.1.3.81), encoded by DPP1 [YDR284C]. PMID 22345606. model.S(1658,1920) curated (PR #222)
- H2O + 1-acyl-sn-glycerol 3-phosphate (18:1) -> phosphate + 2 H+ + 1-monoglyceride (18:1) in the vacuolar membrane. lysoPA phosphatase (18:1), vacuolar membrane (EC 3.1.3.4, 3.1.3.81), encoded by DPP1 [YDR284C]. PMID 22345606. model.S(1658,1921) curated (PR #222)
- H2O + 1-monoglyceride (16:0) -> H+ + palmitate + glycerol in the lipid particle. MAG lipase (1-16:0), lipid particle (EC 3.1.1.23), encoded by YJU3 [YKL094W]. PMID 22345606.
- H2O + 1-monoglyceride (16:1) -> H+ + palmitoleate + glycerol in the lipid particle. MAG lipase (1-16:1), lipid particle (EC 3.1.1.23), encoded by YJU3 [YKL094W]. PMID 22345606.
- H2O + 1-monoglyceride (18:0) -> H+ + stearate + glycerol in the lipid particle. MAG lipase (1-18:0), lipid particle (EC 3.1.1.23), encoded by YJU3 [YKL094W]. PMID 22345606.
- H2O + 1-monoglyceride (18:1) -> H+ + oleate + glycerol in the lipid particle. MAG lipase (1-18:1), lipid particle (EC 3.1.1.23), encoded by YJU3 [YKL094W]. PMID 22345606.
- oleoyl-CoA + 1-acylglycerophosphoethanolamine (16:0) -> coenzyme A + phosphatidylethanolamine (1-16:0, 2-18:1) in the lipid particle. lysoPE (1-16:0) oleoyl-CoA acyltransferase, lipid particle (EC 3.1.1.3), encoded by TGL3 [YMR313C]. PMID 20016004.
- phosphatidate (1-16:0, 2-16:1) + H+ + ATP <-> ADP + 1,2-diacylglycerol 3-diphosphate (1-16:0, 2-16:1) in the Golgi membrane. PA kinase (1-16:0, 2-16:1), Golgi membrane, no gene assigned. model.S(1640,2934) curated (PR #222)
- phosphatidate (1-16:1, 2-16:1) + H+ + ATP <-> ADP + 1,2-diacylglycerol 3-diphosphate (1-16:1, 2-16:1) in the Golgi membrane. PA kinase (1-16:1, 2-16:1), Golgi membrane, no gene assigned. model.S(1640,2935) curated (PR #222)
- phosphatidate (1-18:0, 2-16:1) + H+ + ATP <-> ADP + 1,2-diacylglycerol 3-diphosphate (1-18:0, 2-16:1) in the Golgi membrane. PA kinase (1-18:0, 2-16:1), Golgi membrane, no gene assigned. model.S(1640,2936) curated (PR #222)
- phosphatidate (1-18:1, 2-16:1) + H+ + ATP <-> ADP + 1,2-diacylglycerol 3-diphosphate (1-18:1, 2-16:1) in the Golgi membrane. PA kinase (1-18:1, 2-16:1), Golgi membrane, no gene assigned. model.S(1640,2937) curated (PR #222)
- phosphatidate (1-16:0, 2-18:1) + H+ + ATP <-> ADP + 1,2-diacylglycerol 3-diphosphate (1-16:0, 2-18:1) in the Golgi membrane. PA kinase (1-16:0, 2-18:1), Golgi membrane, no gene assigned. model.S(1640,2938) curated (PR #222)
- phosphatidate (1-16:1, 2-18:1) + H+ + ATP <-> ADP + 1,2-diacylglycerol 3-diphosphate (1-16:1, 2-18:1) in the Golgi membrane. PA kinase (1-16:1, 2-18:1), Golgi membrane, no gene assigned. model.S(1640,2939) curated (PR #222)
- phosphatidate (1-18:0, 2-18:1) + H+ + ATP <-> ADP + 1,2-diacylglycerol 3-diphosphate (1-18:0, 2-18:1) in the Golgi membrane. PA kinase (1-18:0, 2-18:1), Golgi membrane, no gene assigned. model.S(1640,2940) curated (PR #222)
- phosphatidate (1-18:1, 2-18:1) + H+ + ATP <-> ADP + 1,2-diacylglycerol 3-diphosphate (1-18:1, 2-18:1) in the Golgi membrane. PA kinase (1-18:1, 2-18:1), Golgi membrane, no gene assigned. model.S(1640,2941) curated (PR #222)
- Acyl-CoA + 1-acyl-sn-glycerol 3-phosphate <-> coenzyme A + 1,2-diacyl-sn-glycerol 3-phosphate in the endoplasmic reticulum. acyl-CoA:sn-glycerol-3-phosphate 1-O-acyltransferase (EC 2.3.1.51), encoded by ICT1 [YLR099C] or LOA1 [YPR139C]. KEGG R00851; MetaNetX MNXR106715. added after new annotation (PR #142)
- D-glyceraldehyde + H2O + NAD <-> 2 H+ + NADH + D-Glycerate in the cytoplasm. D-Glyceraldehyde:NAD+ oxidoreductase (EC 1.2.1.3), encoded by HFD1 [YMR110C]. KEGG R01752; MetaNetX MNXR100310. added after new annotation (PR #142)
- H2O + glycerol 2-phosphate(2-) -> glycerol + phosphate in the cytoplasm. Glycerol-2-phosphate phosphohydrolase (EC 3.1.3.19), no gene assigned. KEGG R01043; MetaNetX MNXR99852. added after the Biolog update (PR #149); rhea:13105;glycerol 2-phosphate(2-)_P Source
- H2O + glycerol 1-phosphate -> glycerol + phosphate in the cytoplasm. glycerol-1-phosphate phosphohydrolase, encoded by GPP1 [YIL053W] or GPP2 [YER062C]. KEGG R08658; MetaNetX MNXR112173. added after the Biolog update (PR #149); glycerol 1-phosphate_P Source
- phosphatidate (1-16:0, 2-16:1) + H2O -> phosphate + diglyceride (1-16:0, 2-16:1) + 2 H+ in the vacuolar membrane. PA phosphatase (1-16:0, 2-16:1), vacuolar membrane (EC 3.1.3.4, 3.1.3.81), encoded by DPP1 [YDR284C]. PMID 22345606. model.S(1658,1044) curated (PR #222)
- H2O + phosphatidate (1-16:0, 2-18:1) -> phosphate + diglyceride (1-16:0, 2-18:1) + 2 H+ in the vacuolar membrane. PA phosphatase (1-16:0, 2-18:1), vacuolar membrane (EC 3.1.3.4, 3.1.3.81), encoded by DPP1 [YDR284C]. PMID 22345606. model.S(1658,1045) curated (PR #222)
- H2O + phosphatidate (1-16:1, 2-16:1) -> phosphate + diglyceride (1-16:1, 2-16:1) + 2 H+ in the vacuolar membrane. PA phosphatase (1-16:1, 2-16:1), vacuolar membrane (EC 3.1.3.4, 3.1.3.81), encoded by DPP1 [YDR284C]. PMID 22345606. model.S(1658,1046) curated (PR #222)
- H2O + phosphatidate (1-16:1, 2-18:1) -> phosphate + diglyceride (1-16:1, 2-18:1) + 2 H+ in the vacuolar membrane. PA phosphatase (1-16:1, 2-18:1), vacuolar membrane (EC 3.1.3.4, 3.1.3.81), encoded by DPP1 [YDR284C]. PMID 22345606. model.S(1658,1047) curated (PR #222)
- H2O + phosphatidate (1-18:0, 2-16:1) -> phosphate + diglyceride (1-18:0, 2-16:1) + 2 H+ in the vacuolar membrane. PA phosphatase (1-18:0, 2-16:1), vacuolar membrane (EC 3.1.3.4, 3.1.3.81), encoded by DPP1 [YDR284C]. PMID 22345606. model.S(1658,1048) curated (PR #222)
- H2O + phosphatidate (1-18:0, 2-18:1) -> phosphate + diglyceride (1-18:0, 2-18:1) + 2 H+ in the vacuolar membrane. PA phosphatase (1-18:0, 2-18:1), vacuolar membrane (EC 3.1.3.4, 3.1.3.81), encoded by DPP1 [YDR284C]. PMID 22345606. model.S(1658,1049) curated (PR #222)
- H2O + phosphatidate (1-18:1, 2-16:1) -> phosphate + diglyceride (1-18:1, 2-16:1) + 2 H+ in the vacuolar membrane. PA phosphatase (1-18:1, 2-16:1), vacuolar membrane (EC 3.1.3.4, 3.1.3.81), encoded by DPP1 [YDR284C]. PMID 22345606. model.S(1658,1050) curated (PR #222)
- H2O + phosphatidate (1-18:1, 2-18:1) -> phosphate + diglyceride (1-18:1, 2-18:1) + 2 H+ in the vacuolar membrane. PA phosphatase (1-18:1, 2-18:1), vacuolar membrane (EC 3.1.3.4, 3.1.3.81), encoded by DPP1 [YDR284C]. PMID 22345606. model.S(1658,1051) curated (PR #222)
- H2O + 1,2-diacylglycerol 3-diphosphate (1-16:0, 2-16:1) -> phosphatidate (1-16:0, 2-16:1) + phosphate + 2 H+ in the vacuolar membrane. DGPP phosphatase (1-16:0, 2-16:1), vacuolar membrane (EC 3.1.3.4, 3.1.3.81), encoded by DPP1 [YDR284C]. PMID 22345606. model.S(1658,1898) curated (PR #222)
- phosphatidate (1-16:0, 2-16:1) + H+ + ATP <-> ADP + 1,2-diacylglycerol 3-diphosphate (1-16:0, 2-16:1) in the vacuolar membrane. PA kinase (1-16:0, 2-16:1), vacuolar membrane, no gene assigned. model.S(1658,2942) curated (PR #222)
- H2O + 1,2-diacylglycerol 3-diphosphate (1-16:1, 2-16:1) -> phosphate + phosphatidate (1-16:1, 2-16:1) + 2 H+ in the vacuolar membrane. DGPP phosphatase (1-16:1, 2-16:1), vacuolar membrane (EC 3.1.3.4, 3.1.3.81), encoded by DPP1 [YDR284C]. PMID 22345606. model.S(1658,1899) curated (PR #222)
- phosphatidate (1-16:1, 2-16:1) + H+ + ATP <-> ADP + 1,2-diacylglycerol 3-diphosphate (1-16:1, 2-16:1) in the vacuolar membrane. PA kinase (1-16:1, 2-16:1), vacuolar membrane, no gene assigned. model.S(1658,2943) curated (PR #222)
- H2O + 1,2-diacylglycerol 3-diphosphate (1-18:0, 2-16:1) -> phosphate + phosphatidate (1-18:0, 2-16:1) + 2 H+ in the vacuolar membrane. DGPP phosphatase (1-18:0, 2-16:1), vacuolar membrane (EC 3.1.3.4, 3.1.3.81), encoded by DPP1 [YDR284C]. PMID 22345606. model.S(1658,1900) curated (PR #222)
- phosphatidate (1-18:0, 2-16:1) + H+ + ATP <-> ADP + 1,2-diacylglycerol 3-diphosphate (1-18:0, 2-16:1) in the vacuolar membrane. PA kinase (1-18:0, 2-16:1), vacuolar membrane, no gene assigned. model.S(1658,2944) curated (PR #222)
- H2O + 1,2-diacylglycerol 3-diphosphate (1-18:1, 2-16:1) -> phosphate + phosphatidate (1-18:1, 2-16:1) + 2 H+ in the vacuolar membrane. DGPP phosphatase (1-18:1, 2-16:1), vacuolar membrane (EC 3.1.3.4, 3.1.3.81), encoded by DPP1 [YDR284C]. PMID 22345606. model.S(1658,1901) curated (PR #222)
- phosphatidate (1-18:1, 2-16:1) + H+ + ATP <-> ADP + 1,2-diacylglycerol 3-diphosphate (1-18:1, 2-16:1) in the vacuolar membrane. PA kinase (1-18:1, 2-16:1), vacuolar membrane, no gene assigned. model.S(1658,2945) curated (PR #222)
- H2O + 1,2-diacylglycerol 3-diphosphate (1-16:0, 2-18:1) -> phosphate + phosphatidate (1-16:0, 2-18:1) + 2 H+ in the vacuolar membrane. DGPP phosphatase (1-16:0, 2-18:1), vacuolar membrane (EC 3.1.3.4, 3.1.3.81), encoded by DPP1 [YDR284C]. PMID 22345606. model.S(1658,1902) curated (PR #222)
- phosphatidate (1-16:0, 2-18:1) + H+ + ATP <-> ADP + 1,2-diacylglycerol 3-diphosphate (1-16:0, 2-18:1) in the vacuolar membrane. PA kinase (1-16:0, 2-18:1), vacuolar membrane, no gene assigned. model.S(1658,2946) curated (PR #222)
- H2O + 1,2-diacylglycerol 3-diphosphate (1-16:1, 2-18:1) -> phosphate + phosphatidate (1-16:1, 2-18:1) + 2 H+ in the vacuolar membrane. DGPP phosphatase (1-16:1, 2-18:1), vacuolar membrane (EC 3.1.3.4, 3.1.3.81), encoded by DPP1 [YDR284C]. PMID 22345606. model.S(1658,1903) curated (PR #222)
- phosphatidate (1-16:1, 2-18:1) + H+ + ATP <-> ADP + 1,2-diacylglycerol 3-diphosphate (1-16:1, 2-18:1) in the vacuolar membrane. PA kinase (1-16:1, 2-18:1), vacuolar membrane, no gene assigned. model.S(1658,2947) curated (PR #222)
- H2O + 1,2-diacylglycerol 3-diphosphate (1-18:0, 2-18:1) -> phosphate + phosphatidate (1-18:0, 2-18:1) + 2 H+ in the vacuolar membrane. DGPP phosphatase (1-18:0, 2-18:1), vacuolar membrane (EC 3.1.3.4, 3.1.3.81), encoded by DPP1 [YDR284C]. PMID 22345606. model.S(1658,1904) curated (PR #222)
- phosphatidate (1-18:0, 2-18:1) + H+ + ATP <-> ADP + 1,2-diacylglycerol 3-diphosphate (1-18:0, 2-18:1) in the vacuolar membrane. PA kinase (1-18:0, 2-18:1), vacuolar membrane, no gene assigned. model.S(1658,2948) curated (PR #222)
- H2O + 1,2-diacylglycerol 3-diphosphate (1-18:1, 2-18:1) -> phosphate + phosphatidate (1-18:1, 2-18:1) + 2 H+ in the vacuolar membrane. DGPP phosphatase (1-18:1, 2-18:1), vacuolar membrane (EC 3.1.3.4, 3.1.3.81), encoded by DPP1 [YDR284C]. PMID 22345606. model.S(1658,1905) curated (PR #222)
- phosphatidate (1-18:1, 2-18:1) + H+ + ATP <-> ADP + 1,2-diacylglycerol 3-diphosphate (1-18:1, 2-18:1) in the vacuolar membrane. PA kinase (1-18:1, 2-18:1), vacuolar membrane, no gene assigned. model.S(1658,2949) curated (PR #222)

Genes: YPR1, GRE3, DAK2, DAK1, GCY1, GPP2, GPP1, SCT1, GPT2, ALE1, SLC1, TGL4, TGL5, PAH1, DPP1, ARE1, ARE2, DGA1, LRO1, YJU3, TGL3, ICT1, LOA1, HFD1